Biosynthesis of unsaturated fatty acids in Mycobacterium bovis BCG str. Korea 1168P
Subsystem of Path2Models BMID000000142369, a genome-scale metabolic model of Mycobacterium bovis BCG str. Korea 1168P. It holds 12 reactions and 11 genes.
The model assigns no subsystems; reactions are grouped by the KEGG pathway of their KEGG reaction, so a group may be only a fragment of its pathway. Arrows are two-way because the pipeline did not curate directions.

reaction | equation | compartment | EC | gene rule | PMID
MNXR59480_i: Acyl-[acyl-carrier-protein],hydrogen-donor:oxygen oxidoreductase | Oleoyl-[acyl-carrier protein] + 2 H2O + an oxidized electron acceptor <=> Octadecanoyl-[acyl-carrier protein] + AH2 + dioxygen | intracellular | 1.14.19.2 | K60_008780 or K60_011790 | -
MNXR1839_i: R07765 | H(+) + NADH(2-) + (2E)-Octadecenoyl-[acp] <=> Octadecanoyl-[acyl-carrier protein] + NAD(+) | intracellular | 1.3.1.93 | K60_026230 | -
MNXR14994_i: steroyl-CoA,hydrogen-donor:oxygen oxidoreductase | 2 H(+) + 2 ferrocytochrome b5 + stearoyl-CoA(4-) + dioxygen <=> 2 ferricytochrome b5 + 2 H2O + oleoyl-CoA(4-) | intracellular | 1.14.19.1 | K60_008780 or K60_011790 | -
MNXR1991_i: Oleoyl-CoA hydrolase | H2O + oleoyl-CoA(4-) <=> H(+) + CoA + oleate | intracellular | 3.1.2.-, 3.1.2.2, 3.1.2.20 | K60_017010 or K60_027100 | -
MNXR192_i: R07763 | H(+) + 3-Oxostearoyl-[acp] + NADPH <=> 3-Hydroxyoctadecanoyl-[acp] + NADP(+) | intracellular | 1.1.1.100 | K60_002640 or K60_014490 or K60_036370 or K60_036970 or K60_026230 | -
MNXR148_i: R07764 | H2O + (2E)-Octadecenoyl-[acp] <=> 3-Hydroxyoctadecanoyl-[acp] | intracellular | 4.2.1.134 | K60_026230 | -
MNXR60504_i: R07759 | H(+) + 3-oxooctadecanoyl-CoA(4-) + NADPH <=> 3-hydroxyoctadecanoyl-CoA(4-) + NADP(+) | intracellular | 1.1.1.-, 1.1.1.211, 1.1.1.330 | K60_002640 or K60_014490 or K60_036370 or K60_036970 | -
MNXR36453_i: R07762 | CO(2) + 3-Oxostearoyl-[acp] + holo-[acyl-carrier protein] <=> carboxyacetyl-[acyl-carrier protein] + palmitoyl-[acyl-carrier protein] | intracellular | 2.3.1.179, 2.3.1.199, 2.3.1.41 | K60_026230 | -
MNXR44311_i: R07951 | H2O + (2E,6Z,9Z,12Z,15Z,18Z)-Tetracosahexa-2,6,9,12,15,18-enoyl-CoA <=> (6Z,9Z,12Z,15Z,18Z)-3-Hydroxytetracosapenta-6,9,12,15,18-enoyl-CoA | intracellular | 4.2.1.- | K60_009180 | -
MNXR1990_i: Stearoyl-CoA hydrolase | H2O + stearoyl-CoA(4-) <=> H(+) + CoA + stearate | intracellular | 3.1.2.2, 3.1.2.20 | K60_017010 or K60_027100 | -
MNXR1988_i: Palmitoyl-CoA hydrolase | H2O + palmitoyl-CoA <=> H(+) + palmitate + CoA | intracellular | 3.1.2.2, 3.1.2.22 | K60_017010 or K60_027100 or K60_022680 | -
MNXR44302_i: R07935 | H2O + (2E,6Z,9Z,12Z,15Z,18Z,21Z)-Tetracosahepta-2,6,9,12,15,18,21-enoyl- CoA <=> (6Z,9Z,12Z,15Z,18Z,21Z)-3-Hydroxytetracosahexa-6,9,12,15,18,21- enoyl-CoA | intracellular | 4.2.1.-, 4.2.1.74 | K60_009180 | -

Genes: K60_008780, K60_011790, K60_002640, K60_014490, K60_036370, K60_036970, K60_026230, K60_009180, K60_017010, K60_027100, K60_022680